AGORA2 Clostridium paraputrificum AGR2156: Lysine metabolism
Organism: Clostridium paraputrificum AGR2156
10 reactions and 13 genes.

- N2-Acetyl-L-aminoadipyl-delta-phosphate + NADPH → N2-Acetyl-L-aminoadipate semialdehyde + NADP+ + phosphate in the cytosol. Lysine biosynthesis AAA pathway 2/AcetylCoA to Lysine, encoded by g.208693.CDS.1067. MetaNetX MNXR22677.
- H2O + N6-Acetyl-LL-2,6-diaminoheptanedioate ⇌ LL-2,6-Diaminoheptanedioate + Acetate in the cytosol. N-acetyl-L,L-diaminopimelate deacetylase (EC 3.5.1.47), encoded by g.208693.CDS.85. MetaNetX MNXR6536.
- LL-2,6-Diaminoheptanedioate + 2-Oxoglutarate ⇌ L-glutamate + H2O + H+ + 2,3,4,5-Tetrahydrodipicolinate in the cytosol. L,L-diaminopimelate aminotransferase (EC 2.6.1.83), encoded by g.208693.CDS.1816. MetaNetX MNXR33992.
- LL-2,6-Diaminoheptanedioate ⇌ meso-2,6-Diaminoheptanedioate in the cytosol. diaminopimelate epimerase (EC 5.1.1.7), encoded by g.208693.CDS.1535. MetaNetX MNXR1432.
- meso-2,6-Diaminoheptanedioate + H+ → CO2 + L-lysine in the cytosol. diaminopimelate decarboxylase (EC 4.1.1.20), encoded by g.208693.CDS.640. MetaNetX MNXR1430.
- H+ + L-lysine → 1,5-Diaminopentane + CO2 in the cytosol. lysine decarboxylase (EC 4.1.1.18), encoded by g.208693.CDS.866 or g.208693.CDS.1638. MetaNetX MNXR3346.
- L-Aspartate 4-semialdehyde + Pyruvate → 2,3-Dihydrodipicolinate + 2 H2O + H+ in the cytosol. dihydrodipicolinate synthase (EC 4.3.3.7), encoded by g.208693.CDS.2534 or g.208693.CDS.2460 or g.208693.CDS.1606 or g.208693.CDS.1992. MetaNetX MNXR1557.
- 2,3-Dihydrodipicolinate + H+ + NADPH → NADP+ + 2,3,4,5-Tetrahydrodipicolinate in the cytosol. dihydrodipicolinate reductase (NADPH) (EC 1.3.1.26), encoded by g.208693.CDS.1014. MetaNetX MNXR1556.
- Acetyl-CoA + 2-Oxoglutarate + H2O → CoA + H+ + Homocitrate in the cytosol. homocitrate synthase (EC 2.3.3.14), encoded by g.208693.CDS.2756. MetaNetX MNXR2925.
- L-2-Amino-6-oxopimelate → H2O + H+ + 2,3,4,5-Tetrahydrodipicolinate in the cytosol. L-2-Amino-6-oxopimelate conversion to 2,3,4,5-Tetrahydrodipicolinate (spontaneous), no gene assigned. MetaNetX MNXR15641.